cysteinebiosynthesisI in an organism or community that the file does not name
Subsystem of PlantCoreMetabolism v1.3.0 (Toepfer-Lab/cobramod), a genome-scale metabolic model of an organism or community that the file does not name. It holds 4 reactions.

1. SERINE-O-ACETTRAN-RXN:Serine O-acetyltransferase (SERINE_O_ACETTRAN_RXN_c), EC 2.3.1.30
   L-Serine + ACETYL-COA → O-Acetyl-L-serine + CO-A  (cytoplasm)

2. ACSERLY-RXN:Cysteine synthase (ACSERLY_RXN_c), EC 2.5.1.47
   0.15 bHS + O-Acetyl-L-serine + 0.85 H2S → Acetate + 0.15 H+ + L-Cysteine  (cytoplasm)

3. SERINE-O-ACETTRAN-RXN:Serine O-acetyltransferase (SERINE_O_ACETTRAN_RXN_p), EC 2.3.1.30
   ACETYL-COA + L-Serine → CO-A + O-Acetyl-L-serine  (plastid)

4. ACSERLY-RXN:Cysteine synthase (ACSERLY_RXN_p), EC 2.5.1.47
   O-Acetyl-L-serine + H2S → L-Cysteine + Acetate  (plastid)